Pseudomonas_aeruginosa_PA7_SEED_model (liaochen1988/Source_code_for_Pseudomonas_Metabolomics_Paper): Propanoate metabolism
Organism: Pseudomonas paraeruginosa PA7
13 reactions and 15 genes.
The model file names no subsystems; reactions are grouped by the subsystem or pathway that their identifiers have in BiGG, VMH, KEGG or MetaCyc, so a group may be only a fragment of its pathway.

- Methylisocitrate <-> Pyruvate + Succinate in the cytosol_0. 2S 3R 3 hydroxybutane 1 2 3 tricarboxylate pyruvate lyase succinate forming (EC 4.1.3.30), encoded by fig|287.6657.peg.4660.
- Pyruvate + Malonyl-CoA <-> Acetyl-CoA + Oxaloacetate in the cytosol_0. Malonyl CoA pyruvate carboxytransferase (EC 2.1.3.1), encoded by fig|287.6657.peg.505.
- Pyruvate + D-methylmalonyl-CoA <-> Oxaloacetate + Propionyl-CoA in the cytosol_0. (S)-2-Methyl-3-oxopropanoyl-CoA:pyruvate carboxyltransferase (EC 2.1.3.1), encoded by fig|287.6657.peg.505.
- H2O + Oxaloacetate + Propionyl-CoA -> CoA + H+ + 2-Methylcitrate in the cytosol_0. propanoyl CoA oxaloacetate C propanoyltransferase thioester hydrolysing 1 carboxyethyl forming (EC 2.3.3.5, 4.1.3.31), encoded by fig|287.6657.peg.4661.
- 2-Methylcitrate <-> H2O + cis-2-Methylaconitate in the cytosol_0. 2-Hydroxybutane-1,2,3-tricarboxylate hydro-lyase (EC 4.2.1.79), encoded by fig|287.6657.peg.4664.
- Methylisocitrate <-> H2O + cis-2-Methylaconitate in the cytosol_0. (2S,3R)-3-Hydroxybutane-1,2,3-tricarboxylate hydro-lyase (EC 4.2.1.99), encoded by fig|287.6657.peg.3718 or fig|287.6657.peg.3465.
- Phosphate + Propionyl-CoA <-> CoA + Propionyl phosphate in the cytosol_0. propanoyl CoA phosphate propanoyltransferase (EC 2.3.1.-, 2.3.1.222, 2.3.1.8), encoded by fig|287.6657.peg.4623.
- ATP + Propionate <-> ADP + Propionyl phosphate in the cytosol_0. ATP propanoate phosphotransferase (EC 2.7.2.1, 2.7.2.15), encoded by fig|287.6657.peg.4622.
- ATP + CoA + Propionate <-> ADP + Phosphate + Propionyl-CoA in the cytosol_0. Propanoate:CoA ligase (ADP-forming) (EC 6.2.1.13), encoded by fig|287.6657.peg.1549 and unknown gene.
- NADP + CoA + 3-Oxopropanoate <-> NADPH + H+ + Malonyl-CoA in the cytosol_0. 3 oxopropanoate NADP oxidoreductase CoA malonylating (EC 1.2.1.-, 1.2.1.18, 1.2.1.75), encoded by fig|287.6657.peg.1981.
- H2O + D-methylmalonyl-CoA <-> CoA + H+ + Methylmalonate in the cytosol_0. (S)-Methylmalonyl-CoA hydrolase (EC 3.1.2.17), encoded by fig|287.6657.peg.3915 or fig|287.6657.peg.6210 or fig|287.6657.peg.1357.
- NAD + 2-Hydroxybutyrate <-> NADH + H+ + 2-Oxobutyrate in the cytosol_0. 2-Hydroxybutyrate:NAD+ oxidoreductase (EC 1.1.1.27), encoded by fig|287.6657.peg.2832 or fig|287.6657.peg.5409.
- CoA + 2-Oxobutyrate -> Formate + Propionyl-CoA in the cytosol_0. propanoyl CoA formate C propanoyltransferase (EC 2.3.1.-, 2.3.1.54), encoded by unknown gene.